A KEGG organism pathway
Organism: Blautia argi (Prokaryotes > Bacteria > Clostridia > Blautia)
Projected from a reference pathway through KEGG orthologs, so not all of it need apply to this organism.

Reaction sequence 1:
1. Glycerone phosphate <=> D-Glyceraldehyde 3-phosphate. D-Glyceraldehyde 3-phosphate <=> Glycerone phosphate (R01015, EC 5.3.1.1). Catalysed by triosephosphate isomerase (TIM): DQQ01_06200, DQQ01_12005.
2. D-Glyceraldehyde 3-phosphate <=> 3-Phospho-D-glyceroyl phosphate. D-Glyceraldehyde 3-phosphate + Orthophosphate + NAD+ <=> 3-Phospho-D-glyceroyl phosphate + NADH + H+ (R01061, EC 1.2.1.12). Catalysed by glyceraldehyde 3-phosphate dehydrogenase (phosphorylating): gap (DQQ01_06190).
3. 3-Phospho-D-glyceroyl phosphate <=> 3-Phospho-D-glycerate. ATP + 3-Phospho-D-glycerate <=> ADP + 3-Phospho-D-glyceroyl phosphate (R01512, EC 2.7.2.3). Catalysed by phosphoglycerate kinase: pgk (DQQ01_06195).
4. 3-Phospho-D-glycerate <=> 2-Phospho-D-glycerate. 2-Phospho-D-glycerate <=> 3-Phospho-D-glycerate (R01518, EC 5.4.2.12). Catalysed by 2,3-bisphosphoglycerate-independent phosphoglycerate mutase: DQQ01_06245; 2,3-bisphosphoglycerate-independent phosphoglycerate mutase: DQQ01_03770.
5. 2-Phospho-D-glycerate <=> Phosphoenolpyruvate. 2-Phospho-D-glycerate <=> Phosphoenolpyruvate + H2O (R00658, EC 4.2.1.11). Catalysed by enolase 1/2/3: DQQ01_06255.
6. Phosphoenolpyruvate => Pyruvate. ATP + Pyruvate <=> ADP + Phosphoenolpyruvate (R00200, EC 2.7.1.40). Catalysed by pyruvate kinase: pyk (DQQ01_05480).

Reaction sequence 2:
1. D-Fructose 6-phosphate + D-Glyceraldehyde 3-phosphate <=> D-Erythrose 4-phosphate + D-Xylulose 5-phosphate (R01067, EC 2.2.1.1). Catalysed by transketolase: DQQ01_14210, DQQ01_14215.
2. D-Erythrose 4-phosphate + D-Fructose 6-phosphate <=> Sedoheptulose 7-phosphate + D-Glyceraldehyde 3-phosphate. Sedoheptulose 7-phosphate + D-Glyceraldehyde 3-phosphate <=> D-Erythrose 4-phosphate + D-Fructose 6-phosphate (R08575, EC 2.2.1.2). Catalysed by transaldolase: fsa (DQQ01_14220).
3. Sedoheptulose 7-phosphate + D-Glyceraldehyde 3-phosphate <=> D-Ribose 5-phosphate + D-Xylulose 5-phosphate (R01641, EC 2.2.1.1). Catalysed by transketolase: DQQ01_14210, DQQ01_14215.
4. D-Xylulose 5-phosphate <=> D-Ribulose 5-phosphate. D-Ribulose 5-phosphate <=> D-Xylulose 5-phosphate (R01529, EC 5.1.3.1). Catalysed by ribulose-phosphate 3-epimerase: DQQ01_05040.
5. D-Ribulose 5-phosphate <=> D-Ribose 5-phosphate. D-Ribose 5-phosphate <=> D-Ribulose 5-phosphate (R01056, EC 5.3.1.6). Catalysed by ribose 5-phosphate isomerase B: rpiB (DQQ01_02165).

Reaction sequence 3:
1. L-Serine => O-Acetyl-L-serine. L-Serine + Acetyl-CoA <=> O-Acetyl-L-serine + CoA (R00586, EC 2.3.1.30). Catalysed by serine O-acetyltransferase: cysE (DQQ01_05355).
2. O-Acetyl-L-serine + Hydrogen sulfide => L-Cysteine. O-Acetyl-L-serine + Hydrogen sulfide <=> L-Cysteine + Acetate (R00897, EC 2.5.1.47). Catalysed by cysteine synthase: cysK (DQQ01_01435).

Reaction sequence 4 (genes listed for only part of it):
1. CO2 + D-Ribulose 1,5-bisphosphate => 3-Phospho-D-glycerate. Reaction R00024. No gene is listed for this step.
2. 3-Phospho-D-glycerate <=> 3-Phospho-D-glyceroyl phosphate. Reaction R01512 (pgk), as in step 3 of reaction sequence 1.
3. 3-Phospho-D-glyceroyl phosphate <=> D-Glyceraldehyde 3-phosphate. Reaction R01061 (gap), as in step 2 of reaction sequence 1.
4. D-Glyceraldehyde 3-phosphate <=> Glycerone phosphate. Reaction R01015 (DQQ01_06200, DQQ01_12005), as in step 1 of reaction sequence 1.
5. D-Glyceraldehyde 3-phosphate + Glycerone phosphate <=> D-Fructose 1,6-bisphosphate. D-Fructose 1,6-bisphosphate <=> Glycerone phosphate + D-Glyceraldehyde 3-phosphate (R01068, EC 4.1.2.13). Catalysed by fructose-bisphosphate aldolase, class II: fba (DQQ01_10975), DQQ01_12030.
6. D-Fructose 1,6-bisphosphate => D-Fructose 6-phosphate. Reaction R00762. No gene is listed for this step.
7. D-Fructose 6-phosphate + D-Glyceraldehyde 3-phosphate <=> D-Erythrose 4-phosphate + D-Xylulose 5-phosphate. Reaction R01067 (DQQ01_14210, DQQ01_14215), as in step 1 of reaction sequence 2.
8. D-Erythrose 4-phosphate + Glycerone phosphate => Sedoheptulose 1,7-bisphosphate. Sedoheptulose 1,7-bisphosphate <=> Glycerone phosphate + D-Erythrose 4-phosphate (R01829, EC 4.1.2.13). Catalysed by fructose-bisphosphate aldolase, class II: fba, DQQ01_12030.
9. From the product of step 7: D-Erythrose 4-phosphate + D-Fructose 6-phosphate <=> Sedoheptulose 7-phosphate + D-Glyceraldehyde 3-phosphate. Reaction R08575 (fsa), as in step 2 of reaction sequence 2.
10. From the product of step 8: Sedoheptulose 1,7-bisphosphate => Sedoheptulose 7-phosphate. Reaction R01845. No gene is listed for this step.
11. Sedoheptulose 7-phosphate + D-Glyceraldehyde 3-phosphate <=> D-Ribose 5-phosphate + D-Xylulose 5-phosphate. Reaction R01641 (DQQ01_14210, DQQ01_14215), as in step 3 of reaction sequence 2.
12. D-Ribose 5-phosphate <=> D-Ribulose 5-phosphate. Reaction R01056 (rpiB), as in step 5 of reaction sequence 2.
13. From the product of step 11: D-Xylulose 5-phosphate <=> D-Ribulose 5-phosphate. Reaction R01529 (DQQ01_05040), as in step 4 of reaction sequence 2.
14. D-Ribulose 5-phosphate => D-Ribulose 1,5-bisphosphate. Reaction R01523. No gene is listed for this step.

Reaction sequence 5 (genes listed for only part of it):
1. alpha-D-Glucose => alpha-D-Glucose 6-phosphate. ATP + alpha-D-Glucose <=> ADP + alpha-D-Glucose 6-phosphate (R01786, EC 2.7.1.2). Catalysed by glucokinase: DQQ01_03140.
2. alpha-D-Glucose 6-phosphate <=> D-Fructose 6-phosphate. Reaction R13199. No gene is listed for this step.
3. D-Fructose 6-phosphate => D-Fructose 1,6-bisphosphate. ATP + D-Fructose 6-phosphate <=> ADP + D-Fructose 1,6-bisphosphate (R00756, EC 2.7.1.11). Catalysed by 6-phosphofructokinase 1: pfkA (DQQ01_01060); ATP-dependent phosphofructokinase / diphosphate-dependent phosphofructokinase: DQQ01_04620, DQQ01_12010, DQQ01_14245.
4. D-Fructose 1,6-bisphosphate <=> Glycerone phosphate + D-Glyceraldehyde 3-phosphate. Reaction R01068 (fba, DQQ01_12030), as in step 5 of reaction sequence 4.
5. Glycerone phosphate <=> D-Glyceraldehyde 3-phosphate. Reaction R01015 (DQQ01_06200, DQQ01_12005), as in step 1 of reaction sequence 1.
6. D-Glyceraldehyde 3-phosphate <=> 3-Phospho-D-glyceroyl phosphate. Reaction R01061 (gap), as in step 2 of reaction sequence 1.
7. 3-Phospho-D-glyceroyl phosphate <=> 3-Phospho-D-glycerate. Reaction R01512 (pgk), as in step 3 of reaction sequence 1.
8. 3-Phospho-D-glycerate <=> 2-Phospho-D-glycerate. Reaction R01518 (DQQ01_06245, DQQ01_03770), as in step 4 of reaction sequence 1.
9. 2-Phospho-D-glycerate <=> Phosphoenolpyruvate. Reaction R00658 (DQQ01_06255), as in step 5 of reaction sequence 1.
10. Phosphoenolpyruvate => Pyruvate. Reaction R00200 (pyk), as in step 6 of reaction sequence 1.

Reaction sequence 6 (genes listed for only part of it):
1. CO2 <=> CO. CO + H2O + 2 Oxidized ferredoxin <=> CO2 + 2 Reduced ferredoxin + 2 H+ (R07157, EC 1.2.7.4). Catalysed by anaerobic carbon-monoxide dehydrogenase iron sulfur subunit: DQQ01_10200, DQQ01_12100; anaerobic carbon-monoxide dehydrogenase catalytic subunit: cooS (DQQ01_10205).
2. From the substrate of step 1: CO2 => Formate. Reaction R00134 or R12754. No gene is listed for this step.
3. Formate + Tetrahydrofolate => 10-Formyltetrahydrofolate. Tetrahydrofolate + Formate + ATP <=> ADP + Orthophosphate + 10-Formyltetrahydrofolate (R00943, EC 6.3.4.3). Catalysed by formate--tetrahydrofolate ligase: DQQ01_03840, DQQ01_09690.
4. 10-Formyltetrahydrofolate => 5,10-Methenyltetrahydrofolate. 5,10-Methenyltetrahydrofolate + H2O <=> 10-Formyltetrahydrofolate + H+ (R01655, EC 3.5.4.9). Catalysed by methylenetetrahydrofolate dehydrogenase (NADP+) / methenyltetrahydrofolate cyclohydrolase: DQQ01_09680; methenyltetrahydrofolate cyclohydrolase: DQQ01_09685, DQQ01_11200.
5. 5,10-Methenyltetrahydrofolate => 5,10-Methylenetetrahydrofolate. 5,10-Methylenetetrahydrofolate + NADP+ <=> 5,10-Methenyltetrahydrofolate + NADPH (R01220, EC 1.5.1.5). Catalysed by methylenetetrahydrofolate dehydrogenase (NADP+) / methenyltetrahydrofolate cyclohydrolase: DQQ01_09680.
6. 5,10-Methylenetetrahydrofolate => 5-Methyltetrahydrofolate. 5-Methyltetrahydrofolate + NAD+ <=> 5,10-Methylenetetrahydrofolate + NADH + H+ (R07168, EC 1.5.1.54). Catalysed by methylenetetrahydrofolate reductase (NADH): DQQ01_09745.
7. CO + 5-Methyltetrahydrofolate => Tetrahydrofolate + Acetyl-CoA. 5-Methyltetrahydrofolate + Co(I) corrinoid protein + H+ <=> Methyl-Co(III) corrinoid protein + Tetrahydrofolate (R02289, EC 2.1.1.258). Catalysed by 5-methyltetrahydrofolate corrinoid/iron sulfur protein methyltransferase: DQQ01_01790, DQQ01_09710. Then: Acetyl-CoA + Co(I) corrinoid protein + H+ <=> CO + Methyl-Co(III) corrinoid protein + CoA (R08433, EC 2.3.1.169). Catalysed by acetyl-CoA synthase: cdhC (DQQ01_09725). Alternatively: Tetrahydrofolate + Acetyl-CoA <=> 5-Methyltetrahydrofolate + CoA + CO (R10243, EC 2.1.1.258, 2.3.1.169). Catalysed by acetyl-CoA decarbonylase/synthase, CODH/ACS complex subunit delta: DQQ01_09720; acetyl-CoA decarbonylase/synthase, CODH/ACS complex subunit gamma: DQQ01_09715; acetyl-CoA synthase: cdhC; 5-methyltetrahydrofolate corrinoid/iron sulfur protein methyltransferase: DQQ01_01790, DQQ01_09710.

Reaction sequence 7 (genes listed for only part of it):
1. D-Gluconic acid => 2-Dehydro-3-deoxy-D-gluconate. Reaction R01538. No gene is listed for this step.
2. 2-Dehydro-3-deoxy-D-gluconate => 2-Dehydro-3-deoxy-6-phospho-D-gluconate. ATP + 2-Dehydro-3-deoxy-D-gluconate <=> ADP + 2-Dehydro-3-deoxy-6-phospho-D-gluconate (R01541, EC 2.7.1.45). Catalysed by 2-dehydro-3-deoxygluconokinase: DQQ01_05270, DQQ01_09360.
3. 2-Dehydro-3-deoxy-6-phospho-D-gluconate <=> D-Glyceraldehyde 3-phosphate + Pyruvate (R05605, EC 4.1.2.14). Catalysed by 2-dehydro-3-deoxyphosphogluconate aldolase / (4S)-4-hydroxy-2-oxoglutarate aldolase: DQQ01_05265.
4. D-Glyceraldehyde 3-phosphate <=> 3-Phospho-D-glyceroyl phosphate. Reaction R01061 (gap), as in step 2 of reaction sequence 1.
5. 3-Phospho-D-glyceroyl phosphate <=> 3-Phospho-D-glycerate. Reaction R01512 (pgk), as in step 3 of reaction sequence 1.

Reaction sequence 8 (genes listed for only part of it):
1. 3-Phospho-D-glycerate => 3-Phosphonooxypyruvate. 3-Phospho-D-glycerate + NAD+ <=> 3-Phosphonooxypyruvate + NADH + H+ (R01513, EC 1.1.1.95). Catalysed by D-3-phosphoglycerate dehydrogenase / 2-oxoglutarate reductase: DQQ01_06380.
2. 3-Phosphonooxypyruvate => O-Phospho-L-serine. O-Phospho-L-serine + 2-Oxoglutarate <=> 3-Phosphonooxypyruvate + L-Glutamate (R04173, EC 2.6.1.52). Catalysed by phosphoserine aminotransferase: DQQ01_06375.
3. O-Phospho-L-serine => L-Serine. Reaction R00582. No gene is listed for this step.

Reaction sequence 9 (genes listed for only part of it):
1. Oxaloacetate + Acetyl-CoA <=> Citrate. Citrate + CoA <=> Acetyl-CoA + H2O + Oxaloacetate (R00351, EC 2.3.3.3, 2.3.3.5). Catalysed by 2-methylcitrate synthase: DQQ01_04225; citrate (Re)-synthase: DQQ01_09460.
2. Citrate => Isocitrate. Reaction R01325 then R01900 or R01324. No gene is listed for this step.
3. Isocitrate => 2-Oxoglutarate. Isocitrate + NADP+ <=> Oxalosuccinate + NADPH + H+ (R01899, EC 1.1.1.42). Catalysed by isocitrate dehydrogenase: DQQ01_09450. Then: Oxalosuccinate <=> 2-Oxoglutarate + CO2 (R00268, EC 1.1.1.42). Catalysed by isocitrate dehydrogenase: DQQ01_09450. Alternatively: Isocitrate + NADP+ <=> 2-Oxoglutarate + CO2 + NADPH + H+ (R00267, EC 1.1.1.42). Catalysed by isocitrate dehydrogenase: DQQ01_09450.

Further reactions:
* Acetyl-CoA => Malonyl-CoA. ATP + Acetyl-CoA + HCO3- <=> ADP + Orthophosphate + Malonyl-CoA (R00742, EC 6.4.1.2). Catalysed by acetyl-CoA carboxylase biotin carboxyl carrier protein: accB (DQQ01_05915).
* Fumarate <=> (S)-Malate. (S)-Malate <=> Fumarate + H2O (R01082, EC 4.2.1.2). Catalysed by fumarate hydratase subunit alpha: DQQ01_11155; fumarate hydratase subunit beta: DQQ01_11150.
* Acetyl-CoA <=> Pyruvate. 2 Reduced ferredoxin + Acetyl-CoA + CO2 + 2 H+ <=> 2 Oxidized ferredoxin + Pyruvate + CoA (R01196, EC 1.2.7.1). Catalysed by pyruvate-ferredoxin/flavodoxin oxidoreductase: nifJ (DQQ01_04365).
* Acetyl-CoA <=> Pyruvate. Pyruvate + CoA + Oxidized flavodoxin <=> Acetyl-CoA + CO2 + Reduced flavodoxin (R10866, EC 1.2.8.1). Catalysed by pyruvate-ferredoxin/flavodoxin oxidoreductase: nifJ.
* Glycine => L-Serine. 5,10-Methylenetetrahydrofolate + Glycine + H2O <=> Tetrahydrofolate + L-Serine (R00945, EC 2.1.2.1). Catalysed by glycine hydroxymethyltransferase: DQQ01_02715.
* D-Glucono-1,5-lactone 6-phosphate => 6-Phospho-D-gluconate. D-Glucono-1,5-lactone 6-phosphate + H2O <=> 6-Phospho-D-gluconate (R02035, EC 3.1.1.31). Catalysed by 6-phosphogluconolactonase: DQQ01_05465.
* (S)-Malate <=> Pyruvate. (S)-Malate + NAD+ <=> Pyruvate + CO2 + NADH + H+ (R00214, EC 1.1.1.38). Catalysed by malate dehydrogenase (oxaloacetate-decarboxylating): DQQ01_09890.
* Acetyl phosphate <=> Acetyl-CoA. Acetyl-CoA + Orthophosphate <=> CoA + Acetyl phosphate (R00230, EC 2.3.1.8). Catalysed by putative phosphotransacetylase: DQQ01_02460, DQQ01_14510.
* Acetyl-CoA => 5-Methyl-5,6,7,8-tetrahydromethanopterin. Acetyl-CoA + 5,6,7,8-Tetrahydromethanopterin <=> CoA + 5-Methyl-5,6,7,8-tetrahydromethanopterin + CO (R09096). Catalysed by acetyl-CoA decarbonylase/synthase, CODH/ACS complex subunit delta: DQQ01_09720; acetyl-CoA decarbonylase/synthase, CODH/ACS complex subunit gamma: DQQ01_09715.
* Oxaloacetate => Phosphoenolpyruvate. ATP + Oxaloacetate <=> ADP + Phosphoenolpyruvate + CO2 (R00341, EC 4.1.1.49). Catalysed by phosphoenolpyruvate carboxykinase (ATP): pckA (DQQ01_10600).
* CO => Acetyl-CoA. Acetyl-CoA + Tetrahydrosarcinapterin <=> CoA + 5-Methyl-H4SPT + CO (R10219). Catalysed by acetyl-CoA decarbonylase/synthase, CODH/ACS complex subunit delta: DQQ01_09720; acetyl-CoA decarbonylase/synthase, CODH/ACS complex subunit gamma: DQQ01_09715.
* D-Ribose 5-phosphate <=> 5-Phospho-alpha-D-ribose 1-diphosphate. ATP + D-Ribose 5-phosphate <=> AMP + 5-Phospho-alpha-D-ribose 1-diphosphate (R01049, EC 2.7.6.1). Catalysed by ribose-phosphate pyrophosphokinase: DQQ01_14095.
* L-Glutamate => L-threo-3-Methylaspartate. L-threo-3-Methylaspartate <=> L-Glutamate (R00262, EC 5.4.99.1). Catalysed by methylaspartate mutase sigma subunit: DQQ01_11180; methylaspartate mutase epsilon subunit: DQQ01_11170.
* Crotonoyl-CoA => Butanoyl-CoA. Butanoyl-CoA + NAD+ <=> Crotonoyl-CoA + NADH + H+ (R01171, EC 1.3.1.44). Catalysed by enoyl-[acyl-carrier protein] reductase / trans-2-enoyl-CoA reductase (NAD+): DQQ01_05675.
* L-Serine => Ammonia + Pyruvate. L-Serine <=> Pyruvate + Ammonia (R00220, EC 4.3.1.17). Catalysed by L-serine dehydratase: sdaAB (DQQ01_06345), sdaAA (DQQ01_06350).

This pathway is Carbon metabolism - Blautia argi.
KEGG pathway blau01200
Class: Pathway map

Modules complete in this genome:
* Cysteine biosynthesis, serine => cysteine (M00021)
* Glycolysis, core module involving three-carbon compounds (M00002)
* PRPP biosynthesis, ribose-5P => PRPP (M00005)
* Pentose phosphate pathway, non-oxidative phase, fructose-6P => ribose-5P (M00007)
* Pyruvate oxidation, pyruvate => acetyl-CoA (M00307)
